Inorganic Ion Transport and Metabolism in an organism or community that the file does not name
Subsystem of SRR9205746.asm1 (Gibbons-Lab/2021_microbiome_course_data), a genome-scale metabolic model of an organism or community that the file does not name. It holds 48 reactions and 53 genes.
The model file names no subsystems; reactions are grouped by the subsystem or pathway that their identifiers have in BiGG, VMH, KEGG or MetaCyc, so a group may be only a fragment of its pathway.

1. Calcium / sodium antiporter (1:1) (CAt6pp)
   Calcium [cytosol] + Sodium [periplasm] ⇌ Calcium [periplasm] + Sodium [cytosol]
   Genes: k141_34_8
   Rhea 29255, 29256; MetaNetX MNXR96460

2. Copper (Cu+2) ABC transporter (periplasm) (CU2abcpp), EC 3.6.3.4
   ATP [cytosol] + Copper [cytosol] + H2O [cytosol] → ADP [cytosol] + Copper [periplasm] + H+ [cytosol] + Phosphate [cytosol]
   Genes: k141_223_135 or k141_90_139
   Rhea 10376, 10377; MetaNetX MNXR96950

3. Iron (II) transport via ABC system (periplasm) (FE2abcpp)
   ATP [cytosol] + Fe2+ [periplasm] + H2O [cytosol] → ADP [cytosol] + Fe2+ [cytosol] + H+ [cytosol] + Phosphate [cytosol]
   Genes: k141_90_74
   MetaNetX MNXR99504

4. Ferroxidase (FEROc), EC 1.16.3.1
   4 Fe2+ + 4 H+ + O2 → 4 Iron (Fe3+) + 2 H2O  (cytosol)
   Genes: k141_90_104
   Rhea 11148, 11149; KEGG R00078; MetaNetX MNXR99561

5. Iron (II) transport in via proton symport (periplasm) (FE2t2pp)
   Fe2+ [periplasm] + H+ [periplasm] → Fe2+ [cytosol] + H+ [cytosol]
   Genes: k141_251_89
   Rhea 29579, 29580; MetaNetX MNXR99501

6. Iron transport from ferric-dicitrate via ABC system (periplasm) (FE3DCITabcpp)
   ATP [cytosol] + Fe(III)dicitrate [periplasm] + H2O [cytosol] → ADP [cytosol] + 2 Citrate [cytosol] + Iron (Fe3+) [cytosol] + H+ [cytosol] + Phosphate [cytosol]
   Genes: k141_253_19 or k141_86_6 or (k141_112_29 and k141_246_32)
   MetaNetX MNXR99508

7. Fe-enterobactin transport via ABC system (periplasm) (FEENTERabcpp), EC 3.6.3.34
   ATP [cytosol] + Fe-enterobactin [periplasm] + H2O [cytosol] → ADP [cytosol] + Fe-enterobactin [cytosol] + H+ [cytosol] + Phosphate [cytosol]
   Genes: k141_112_29 and k141_246_32
   MetaNetX MNXR99546

8. Fe-enterobactin reduction (Fe(III)-unloading) (FEENTERR1)
   FADH2 + 2 Fe-enterobactin → 2 Enterochelin + FAD + 2 Fe2+ + 2 H+  (cytosol)
   MetaNetX MNXR99543

9. Enterochelin transport (secretion periplasm) (FEENTERtex)
   Enterochelin [periplasm] + H+ [periplasm] → Enterochelin [extracellular space] + H+ [cytosol]
   MetaNetX MNXR99548

10. Ferroxidase (FEROpp), EC 1.16.3.1
   4 Fe2+ + 4 H+ + O2 → 4 Iron (Fe3+) + 2 H2O  (periplasm)
   Rhea 11148, 11149; KEGG R00078; MetaNetX MNXR99561

11. Iron (III) transport via ABC system (periplasm to cytoplasm) (FE3abcpp), EC 3.6.3.30
   ATP [cytosol] + Iron (Fe3+) [periplasm] + H2O [cytosol] → ADP [cytosol] + Iron (Fe3+) [cytosol] + H+ [cytosol] + Phosphate [cytosol]
   Genes: k141_198_61
   Rhea 12332, 12333; MetaNetX MNXR99525

12. Mercury (Hg+2) ABC transporter (periplasm) (HG2abcpp)
   ATP [cytosol] + H2O [cytosol] + Mercury charged 2 [cytosol] → ADP [cytosol] + H+ [cytosol] + Mercury charged 2 [periplasm] + Phosphate [cytosol]
   Genes: k141_90_139
   MetaNetX MNXR100623

13. Magnesium (+2) transport in via diffusion (MG2tpp)
   Magnesium [periplasm] → Magnesium [cytosol]
   Genes: k141_123_73
   Rhea 29827, 29828; MetaNetX MNXR101507

14. Magnesium (Mg+2) ABC transporter (ubtake, periplasm) (MG2uabcpp), EC 3.6.3.2
   ATP [cytosol] + H2O [cytosol] + Magnesium [periplasm] → ADP [cytosol] + H+ [cytosol] + Magnesium [cytosol] + Phosphate [cytosol]
   Genes: k141_160_15 or k141_60_47 or (k141_123_73 and k141_165_197)
   Rhea 10260, 10261; MetaNetX MNXR101505

15. Nitrious oxide transport (diffusion) (N2Otpp)
   Nitrous oxide [periplasm] ⇌ Nitrous oxide [cytosol]
   Genes: none (spontaneous)
   MetaNetX MNXR101797

16. Sodium proton antiporter (H:NA is 2) (periplasm) (NAt3_2pp)
   2 H+ [periplasm] + Sodium [cytosol] → 2 H+ [cytosol] + Sodium [periplasm]
   Genes: k141_251_82
   Rhea 29251, 29252; MetaNetX MNXR101915

17. Sodium transport out via proton antiport (cytoplasm to periplasm) (NAt3pp)
   H+ [periplasm] + Sodium [cytosol] → H+ [cytosol] + Sodium [periplasm]
   Genes: k141_165_230 or k141_175_1 or k141_198_98 or k141_253_142 or k141_90_81
   Rhea 29419, 29420; MetaNetX MNXR101803

18. Ammonia reversible transport (periplasm) (NH4tpp)
   Ammonium [periplasm] ⇌ Ammonium [cytosol]
   Genes: none (spontaneous)
   Rhea 28747, 28748; MetaNetX MNXR101950

19. O2 transport via diffusion (periplasm) (O2tpp)
   O2 [periplasm] ⇌ O2 [cytosol]
   Genes: none (spontaneous)
   MetaNetX MNXR102090

20. Phosphate export via facillated diffusion (periplasm) (PItpp)
   Phosphate [cytosol] → Phosphate [periplasm]
   Genes: k141_160_18

21. Phosphate transport via ABC system (uptake, periplasm) (PIuabcpp), EC 3.6.3.27
   ATP [cytosol] + H2O [cytosol] + Phosphate [periplasm] → ADP [cytosol] + H+ [cytosol] + 2 Phosphate [cytosol]
   Genes: k141_0_18 and k141_0_19 and k141_0_20
   Rhea 24440, 24441; MetaNetX MNXR102870

22. Salmochelin S4 Fe III transport via ABC system periplasm (SALCHS4FEabcpp)
   ATP [cytosol] + H2O [cytosol] + Salmochelin-S4-Fe-III [periplasm] → ADP [cytosol] + H+ [cytosol] + Phosphate [cytosol] + Salmochelin-S4-Fe-III [cytosol]
   Genes: k141_112_29 and k141_246_32
   MetaNetX MNXR104256

23. Salmochelin S4 Fe III reduction Fe III unloading (SALCHS4FER1)
   FADH2 + 2 Salmochelin-S4-Fe-III → FAD + 2 Fe2+ + 4 H+ + 2 Salmochelin-S4  (cytosol)
   MetaNetX MNXR104253

24. Salmochelin S4 transport secretion periplasm (SALCHS4tex)
   H+ [periplasm] + Salmochelin-S4 [periplasm] → H+ [cytosol] + Salmochelin-S4 [extracellular space]
   MetaNetX MNXR104261

25. Selenite transport via diffusion, cytosol (SELTt)
   Selenite [extracellular space] ⇌ Selenite [cytosol]
   Rhea 34891, 34892; MetaNetX MNXR104325

26. Selenate transport via proton symport (periplasm) (SELtpp)
   2 H+ [periplasm] + Selenate [periplasm] → 2 H+ [cytosol] + Selenate [cytosol]
   Genes: k141_223_122
   MetaNetX MNXR104328

27. Sulfate transport in via proton symport (periplasm to cytoplasm) (SO4t2pp)
   H+ [periplasm] + Sulfate [periplasm] → H+ [cytosol] + Sulfate [cytosol]
   Genes: k141_102_1
   Rhea 28574, 28575; MetaNetX MNXR104466

28. Sulfate transport via ABC system (periplasm) (SULabcpp), EC 3.6.3.25
   ATP [cytosol] + H2O [cytosol] + Sulfate [periplasm] → ADP [cytosol] + H+ [cytosol] + Phosphate [cytosol] + Sulfate [cytosol]
   Genes: k141_0_19 or k141_223_122 or k141_253_126 or k141_253_48 or k141_308_49 or k141_32_2 or (k141_0_19 and k141_253_48)
   Rhea 10192, 10193; MetaNetX MNXR104655

29. Thiosulfate transport via ABC system (periplasm) (TSULabcpp), EC 3.6.3.25
   ATP [cytosol] + H2O [cytosol] + Thiosulfate [periplasm] → ADP [cytosol] + H+ [cytosol] + Phosphate [cytosol] + Thiosulfate [cytosol]
   Genes: k141_223_122 or k141_308_49 or k141_32_2
   Rhea 29871, 29872; MetaNetX MNXR104964

30. Cadmium (Cd+2) ABC transporter (periplasm) (CD2abcpp), EC 3.6.3.3, 3.6.3.46
   ATP [cytosol] + Cadmium [cytosol] + H2O [cytosol] → ADP [cytosol] + Cadmium [periplasm] + H+ [cytosol] + Phosphate [cytosol]
   Genes: k141_90_139
   Rhea 12132, 12133; MetaNetX MNXR96495

31. Cadmium (+2) transport in via permease (no H+) (CD2tpp)
   Cadmium [periplasm] → Cadmium [cytosol]
   Rhea 28707, 28708; MetaNetX MNXR96499

32. Cadmium (Cd+2) transport out via proton antiport (periplasm) (CD2t3pp)
   Cadmium [cytosol] + H+ [periplasm] → Cadmium [periplasm] + H+ [cytosol]
   Genes: k141_195_47
   Rhea 28739, 28740; MetaNetX MNXR96497

33. Chloride transport out via proton antiport (2:1) (periplasm) (CLt3_2pp)
   2 Chloride [cytosol] + H+ [periplasm] → 2 Chloride [periplasm] + H+ [cytosol]
   Genes: k141_112_9 or k141_173_92
   Rhea 29567, 29568; MetaNetX MNXR96796

34. Chloride ion transport in via diffusion (periplasm) (CLtipp)
   Chloride [periplasm] → Chloride [cytosol]

35. Cobalt (Co+2) ABC transporter (periplasm) (COBALT2abcpp)
   ATP [cytosol] + Co2+ [cytosol] + H2O [cytosol] → ADP [cytosol] + Co2+ [periplasm] + H+ [cytosol] + Phosphate [cytosol]
   Genes: k141_170_13 or k141_90_139
   Rhea 32779, 32780; MetaNetX MNXR96819

36. Cobalt II transport via ABC system periplasm I (Cobalt2abcppI)
   ATP [cytosol] + Co2+ [periplasm] + H2O [cytosol] → ADP [cytosol] + Co2+ [cytosol] + H+ [cytosol] + Phosphate [cytosol]
   Genes: k141_170_13 or k141_253_19
   Rhea 32779, 32780; MetaNetX MNXR96862

37. Cobalt (Co+2) transport out via proton antiport (periplasm) (COBALT2t3pp)
   Co2+ [cytosol] + H+ [periplasm] → Co2+ [periplasm] + H+ [cytosol]
   Genes: k141_195_47
   MetaNetX MNXR96820

38. Potassium ABC transporter (periplasm) (Kabcpp), EC 3.6.3.10, 3.6.3.12
   ATP [cytosol] + H2O [cytosol] + Potassium [periplasm] → ADP [cytosol] + H+ [cytosol] + Potassium [cytosol] + Phosphate [cytosol]
   Genes: (k141_301_73 and k141_301_74) or (k141_301_72 and k141_301_73 and k141_301_74) or (k141_301_70 and k141_301_72 and k141_301_73 and k141_301_74)
   Rhea 16777, 16778; MetaNetX MNXR100657

39. Potassium transport out via proton antiport (periplasm) (Kt3pp)
   H+ [periplasm] + Potassium [cytosol] → H+ [cytosol] + Potassium [periplasm]
   Genes: k141_156_29 or k141_165_230 or k141_198_98 or k141_253_142 or k141_254_3 or k141_90_128
   Rhea 29467, 29468; MetaNetX MNXR100939

40. Potassium transport in via proton symport (periplasm) (Kt2pp)
   H+ [periplasm] + Potassium [periplasm] → H+ [cytosol] + Potassium [cytosol]
   Genes: k141_112_6 or k141_156_38 or k141_165_200 or k141_198_96 or (k141_156_39 and k141_198_96)
   Rhea 28490, 28491; MetaNetX MNXR100951

41. Manganese (Mn+2) transport out via proton antiport (periplasm) (MN2t3pp)
   H+ [periplasm] + Manganese [cytosol] → H+ [cytosol] + Manganese [periplasm]
   Genes: k141_195_47
   MetaNetX MNXR101669

42. Manganese Mn2 transport via ABC system periplasm (MNabc_1), EC 3.6.3.35
   ATP [cytosol] + H2O [cytosol] + Manganese [periplasm] → ADP [cytosol] + H+ [cytosol] + Manganese [cytosol] + Phosphate [cytosol]
   Genes: k141_123_23 or k141_170_13 or k141_170_8 or (k141_123_23 and k141_86_6)
   Rhea 17365, 17366; MetaNetX MNXR101680

43. Nickle (Ni+2) ABC transporter (periplasm) (NI2abcpp), EC 3.6.3.24
   ATP [cytosol] + H2O [cytosol] + Nickel [cytosol] → ADP [cytosol] + H+ [cytosol] + Nickel [periplasm] + Phosphate [cytosol]
   Genes: k141_90_139
   Rhea 15557, 15558; MetaNetX MNXR101955

44. Nickel transport via ABC system (uptake, periplasm) (NI2uabcpp), EC 3.6.3.24
   ATP [cytosol] + H2O [cytosol] + Nickel [periplasm] → ADP [cytosol] + H+ [cytosol] + Nickel [cytosol] + Phosphate [cytosol]
   Genes: k141_170_13 or k141_295_2 or k141_60_47
   Rhea 15557, 15558; MetaNetX MNXR101959

45. Nickle (Ni+2) transport out via proton antiport (periplasm) (NI2t3pp)
   H+ [periplasm] + Nickel [cytosol] → H+ [cytosol] + Nickel [periplasm]
   Genes: k141_195_47
   MetaNetX MNXR101956

46. Zinc (Zn+2) ABC transporter, efflux (periplasm) (ZN2abcpp), EC 3.6.3.5
   ATP [cytosol] + H2O [cytosol] + Zinc [cytosol] → ADP [cytosol] + H+ [cytosol] + Phosphate [cytosol] + Zinc [periplasm]
   Genes: k141_90_139
   Rhea 20621, 20622; MetaNetX MNXR105277

47. Zinc (Zn+2) transport via ABC system (periplasm) (ZNabcpp), EC 3.6.3.5
   ATP [cytosol] + H2O [cytosol] + Zinc [periplasm] → ADP [cytosol] + H+ [cytosol] + Phosphate [cytosol] + Zinc [cytosol]
   Genes: k141_170_13 or k141_216_33 or k141_223_178 or (k141_123_23 and k141_170_30) or (k141_123_23 and k141_216_33) or (k141_123_23 and k141_223_178) or (k141_123_23 and k141_86_6)
   Rhea 29795, 29796; MetaNetX MNXR105281

48. Zinc (Zn+2) transport out via proton antiport (periplasm) (ZN2t3pp)
   H+ [periplasm] + Zinc [cytosol] → H+ [cytosol] + Zinc [periplasm]
   Genes: k141_195_47
   Rhea 28839, 28840; MetaNetX MNXR105278

Genes: k141_34_8, k141_90_139, k141_195_47, k141_112_9, k141_173_92, k141_170_13, k141_223_135, k141_253_19, k141_90_74, k141_251_89, k141_86_6, k141_112_29, k141_246_32, k141_198_61, k141_90_104, k141_301_73, k141_301_74, k141_301_72, k141_301_70, k141_112_6, k141_156_38, k141_165_200, k141_198_96, k141_156_39, k141_156_29, k141_165_230, k141_198_98, k141_253_142, k141_254_3, k141_90_128, k141_123_73, k141_160_15, k141_60_47, k141_165_197, k141_123_23, k141_170_8, k141_251_82, k141_175_1, k141_90_81, k141_295_2, k141_160_18, k141_0_18, k141_0_19, k141_0_20, k141_223_122, k141_102_1, k141_253_126, k141_253_48, k141_308_49, k141_32_2, k141_216_33, k141_223_178, k141_170_30